1653434.0 (lanl/friendlyNets): Glycine, serine and threonine metabolism
Organism: Sellimonas intestinalis
22 reactions and 29 genes.
The model file names no subsystems; reactions are grouped by the subsystem or pathway that their identifiers have in BiGG, VMH, KEGG or MetaCyc, so a group may be only a fragment of its pathway.

1. ATP:L-aspartate 4-phosphotransferase (rxn00337_c0), EC 2.7.2.4
   ATP + L-Aspartate ⇌ 4-Phospho-L-aspartate + ADP  (cytosol)
   Genes: UOX61140.1 or UOX61862.1

2. L-Aspartate-4-semialdehyde:NADP+ oxidoreductase (phosphorylating) (rxn01643_c0), EC 1.2.1.11
   NADPH + H+ + 4-Phospho-L-aspartate → NADP + Phosphate + L-Aspartate4-semialdehyde  (cytosol)
   Genes: UOX62060.1

3. L-Homoserine:NAD+ oxidoreductase (rxn01301_c0), EC 1.1.1.3
   L-Homoserine + NAD ⇌ NADH + H+ + L-Aspartate4-semialdehyde  (cytosol)
   Genes: UOX63445.1 or UOX61138.1

4. L-Homoserine:NADP+ oxidoreductase (rxn01302_c0), EC 1.1.1.3
   NADP + L-Homoserine ⇌ NADPH + H+ + L-Aspartate4-semialdehyde  (cytosol)
   Genes: UOX63445.1 or UOX61138.1

5. Sarcosine:oxygen oxidoreductase (demethylating) (rxn00433_c0), EC 1.5.3.1
   Sarcosine + H2O + O2 → Formaldehyde + H2O2 + Glycine  (cytosol)
   Genes: UOX61225.1

6. 5,10-Methylenetetrahydrofolate:glycine hydroxymethyltransferase (rxn00692_c0), EC 2.1.2.1
   H2O + Glycine + 5-10-Methylenetetrahydrofolate ⇌ Tetrahydrofolate + L-Serine  (cytosol)
   Genes: UOX64000.1 or UOX63945.1

7. L-serine ammonia-lyase (rxn00165_c0), EC 4.2.1.13, 4.3.1.17, 4.3.1.19
   L-Serine → NH3 + Pyruvate  (cytosol)
   Genes: (UOX63549.1 and UOX63550.1) or UOX61998.1

8. L-serine hydro-lyase [adding 1-C-(indol-3-yl)glycerol 3-phosphate; L-tryptophan and glyceraldehyde-3-phosphate-forming] (rxn01964_c0), EC 4.2.1.20
   L-Serine + Indoleglycerol phosphate → H2O + L-Tryptophan + Glyceraldehyde3-phosphate  (cytosol)
   Genes: UOX61242.1 and (UOX62648.1 or UOX61243.1)

9. L-serine hydro-lyase (adding homocysteine; L-cystathionine-forming) (rxn15167_c0), EC 4.2.1.22
   L-Serine + Homocysteine → H2O + (2R)-2-azaniumyl-4-{[(2R)-2-azaniumyl-2-carboxylatoethyl]sulfanyl}butanoate  (cytosol)

10. S-aminomethyldihydrolipoylprotein:(6S)-tetrahydrofolate aminomethyltransferase (ammonia-forming) (rxn06600_c0), EC 2.1.2.10
   Tetrahydrofolate + S-Aminomethyldihydrolipoylprotein → NH3 + 5-10-Methylenetetrahydrofolate + Dihydrolipolprotein  (cytosol)
   Genes: UOX63379.1 and UOX63378.1

11. dihydrolipoylprotein:NAD+ oxidoreductase (rxn06493_c0), EC 1.8.1.4
   Dihydrolipolprotein + NAD ⇌ Lipoylprotein + NADH + H+  (cytosol)
   Genes: UOX63383.1

12. glycine:lipoylprotein oxidoreductase (decarboxylating and acceptor-aminomethylating) (rxn06377_c0), EC 1.4.4.2
   Glycine + H+ + Lipoylprotein → S-Aminomethyldihydrolipoylprotein + CO2  (cytosol)
   Genes: UOX63380.1 or UOX63381.1

13. glycine:oxygen oxidoreductase (deaminating) (rxn00269_c0), EC 1.4.3.19, 1.4.3.2, 1.4.3.3
   H2O + O2 + Glycine → Glyoxalate + NH3 + H2O2  (cytosol)
   Genes: UOX61226.1

14. L-threonine acetaldehyde-lyase (glycine-forming) (rxn00541_c0), EC 4.1.2.5
   L-Threonine ⇌ Glycine + Acetaldehyde  (cytosol)
   Genes: UOX62864.1

15. L-Allothreonine acetaldehyde-lyase (rxn04142_c0), EC 4.1.2.48, 4.1.2.49, 4.1.2.5
   L-Allothreonine ⇌ Glycine + Acetaldehyde  (cytosol)
   Genes: UOX62864.1

16. Acetyl-CoA:glycine C-acetyltransferase (rxn00274_c0), EC 2.3.1.29
   Acetyl-CoA + Glycine → CoA + L-2-Amino-acetoacetate  (cytosol)
   Genes: UOX62223.1

17. L-Threonine:NAD+ oxidoreductase (rxn01068_c0), EC 1.1.1.103
   NAD + L-Threonine ⇌ L-2-Amino-acetoacetate + NADH + H+  (cytosol)
   Genes: UOX62224.1

18. O-phospho-L-homoserine phosphate-lyase (adding water;L-threonine-forming) (rxn01069_c0), EC 4.2.3.1, 4.2.99.2
   O-Phospho-L-homoserine + H2O → Phosphate + L-Threonine  (cytosol)
   Genes: UOX62315.1

19. L-threonine ammonia-lyase (2-oxobutanoate-forming) (rxn00737_c0), EC 4.3.1.19
   L-Threonine → 2-Oxobutyrate + NH3  (cytosol)
   Genes: UOX61998.1

20. 3-Phospho-D-glycerate:NAD+ 2-oxidoreductase (rxn01101_c0), EC 1.1.1.95
   NAD + 3-Phosphoglycerate ⇌ 3-Phosphonooxypyruvate + NADH + H+  (cytosol)
   Genes: UOX61379.1 or UOX61609.1

21. 3-Phosphoserine:2-oxoglutarate aminotransferase (rxn02914_c0), EC 2.6.1.52
   phosphoserine + 2-Oxoglutarate ⇌ L-Glutamate + 3-Phosphonooxypyruvate  (cytosol)
   Genes: UOX61608.1

22. choline dehydrogenase (rxn10770_c0), EC 1.1.1.1
   NAD + Choline ⇌ Betaine aldehyde + NADH + H+  (cytosol)
   Genes: UOX61713.1 or UOX62561.1

Genes: UOX63549.1, UOX63550.1, UOX61998.1, UOX63383.1, UOX61140.1, UOX61862.1, UOX64000.1, UOX63945.1, UOX61226.1, UOX61225.1, UOX63445.1, UOX61138.1, UOX62060.1, UOX62315.1, UOX63380.1, UOX63381.1, UOX61379.1, UOX61609.1, UOX63379.1, UOX63378.1, UOX62224.1, UOX62864.1, UOX61713.1, UOX62561.1, UOX61242.1, UOX62648.1, UOX61243.1, UOX62223.1, UOX61608.1